Beta oxidation of poly-unsaturated fatty acids (mitochondrial) in Homo sapiens
Subsystem of blankName (saracardoso/Metabolic_Models), a genome-scale metabolic model of Homo sapiens. It holds 22 reactions and 11 genes.

- 3-oxo-10(R)-hydroxy-octadeca-(6E,8E,12Z)-trienoate + CoA => 8(R)-hydroxy-hexadeca-(4E,6E,10Z)-trienoate + acetyl-CoA in the mitochondria. MAR01174 (EC 2.3.1.16, 1.1.1.211), encoded by HADHA and HADHB and ACAA2. PMID 11356170.
- 8(R)-hydroxy-hexadeca-(4E,6E,10Z)-trienoate + O2 => 8(R)-hydroxy-hexadeca-(2E,4E,6E,10Z)-tetraenoate + H2O2 in the mitochondria. MAR01175 (EC 1.3.3.6), encoded by ACOX3 or ACOX1. PMID 11356170.
- 8(R)-hydroxy-hexadeca-(2E,4E,6E,10Z)-tetraenoate + H+ + NADPH => 8(R)-hydroxy-hexadeca-(2E,6E,10Z)-trienoate + NADP+ in the mitochondria. MAR01176 (EC 1.3.1.34), encoded by DECR1 or DECR2. PMID 11356170.
- 8(R)-hydroxy-hexadeca-(2E,6E,10Z)-trienoate + H2O => 3(S),8(R)-dihydroxy-(6E,10Z)-hexadecadienoate in the mitochondria. MAR01177 (EC 4.2.1.17), encoded by HADHA and EHHADH and ECHS1. PMID 11356170.
- 3(S),8(R)-dihydroxy-(6E,10Z)-hexadecadienoate + NAD+ => 3-oxo-8(R)-hydroxy-hexadeca-(6E,10Z)-dienoate + H+ + NADH in the mitochondria. MAR01178 (EC 1.1.1.35, 1.1.1.211), encoded by HSD17B10 and HADHA and HADH. PMID 11356170.
- 3-oxo-8(R)-hydroxy-hexadeca-(6E,10Z)-dienoate + CoA => 6(R)-hydroxy-tetradeca-(4E,8Z)-dienoate + acetyl-CoA in the mitochondria. MAR01179 (EC 2.3.1.16, 1.1.1.211), encoded by HADHA and HADHB and ACAA2. PMID 11356170.
- 6(R)-hydroxy-tetradeca-(4E,8Z)-dienoate + O2 => 6(R)-hydroxy-tetradeca-(2E,4E,8Z)-trienoate + H2O2 in the mitochondria. MAR01180 (EC 1.3.3.6), encoded by ACOX3 or ACOX1. PMID 11356170.
- 6(R)-hydroxy-tetradeca-(2E,4E,8Z)-trienoate + H+ + NADPH <=> 6(R)-hydroxy-tetradeca-(2E,8Z)-dienoate + NADP+ in the mitochondria. MAR01181 (EC 1.3.1.34), encoded by DECR1 or DECR2. PMID 11356170.
- 6(R)-hydroxy-tetradeca-(2E,8Z)-dienoate + H2O => 3(S),6(R)-dihydroxy-tetradec-(8Z)-enoate in the mitochondria. MAR01182 (EC 4.2.1.17), encoded by HADHA and EHHADH and ECHS1. PMID 11356170.
- 3(S),6(R)-dihydroxy-tetradec-(8Z)-enoate + NAD+ => 3-oxo-6(R)-hydroxy-tetradec-8-cis-enoate + H+ + NADH in the mitochondria. MAR01183 (EC 1.1.1.35, 1.1.1.211), encoded by HSD17B10 and HADHA and HADH. PMID 11356170.
- 3-oxo-6(R)-hydroxy-tetradec-8-cis-enoate + CoA => 4(R)-hydroxy-dodec-(6Z)-enoate + acetyl-CoA in the mitochondria. MAR01184 (EC 2.3.1.16, 1.1.1.211), encoded by HADHA and HADHB and ACAA2. PMID 11356170.
- 3-oxo-8(S)-hydroxy-hexadeca-(6E,10Z)-dienoate + CoA <=> 6(S)-hydroxy-tetradeca-(4E,8Z)-dienoate + acetyl-CoA in the mitochondria. MAR01221 (EC 2.3.1.16, 1.1.1.211), encoded by HADHA and HADHB and ACAA2. PMID 11356170.
- 6(S)-hydroxy-tetradeca-(4E,8Z)-dienoate + O2 => 6(S)-hydroxy-tetradeca-(2E,4E,8Z)-trienoate + H2O2 in the mitochondria. MAR01223 (EC 1.3.3.6), encoded by ACOX3 or ACOX1. PMID 11356170.
- 6(S)-hydroxy-tetradeca-(2E,4E,8Z)-trienoate + H+ + NADPH <=> 6(S)-hydroxy-tetradeca-(2E,8Z)-dienoate + NADP+ in the mitochondria. MAR01222 (EC 1.3.1.34), encoded by DECR1 or DECR2. PMID 11356170.
- 6(S)-hydroxy-tetradeca-(2E,8Z)-dienoate + H2O => 3(S),6(S)-dihydroxy-tetradec-(8Z)-enoate in the mitochondria. MAR01224 (EC 4.2.1.17), encoded by HADHA and EHHADH and ECHS1. PMID 11356170.
- 3(S),6(S)-dihydroxy-tetradec-(8Z)-enoate + NAD+ => 3-oxo-6(S)-hydroxy-tetradec-(8Z)-enoate + H+ + NADH in the mitochondria. MAR01225 (EC 1.1.1.35, 1.1.1.211), encoded by HSD17B10 and HADHA and HADH. PMID 11356170.
- 3-oxo-6(S)-hydroxy-tetradec-(8Z)-enoate + CoA => 4(S)-hydroxy-dodec-(6Z)-enoate + acetyl-CoA in the mitochondria. MAR01226 (EC 2.3.1.16, 1.1.1.211), encoded by HADHA and HADHB and ACAA2. PMID 11356170.
- 3-oxo-10(S)-hydroxy-octadeca-(6E,8E,12Z)-trienoate + CoA => 8(S)-hydroxy-hexadeca-(4E,6E,10Z)-trienoate + acetyl-CoA in the mitochondria. MAR01216 (EC 2.3.1.16, 1.1.1.211), encoded by HADHA and HADHB and ACAA2. PMID 11356170.
- 8(S)-hydroxy-hexadeca-(4E,6E,10Z)-trienoate + O2 => 8(S)-hydroxy-hexadeca-(2E,4E,6E,10Z)-tetraenoate + H2O2 in the mitochondria. MAR01217 (EC 1.3.3.6), encoded by ACOX3 or ACOX1. PMID 11356170.
- 8(S)-hydroxy-hexadeca-(2E,4E,6E,10Z)-tetraenoate + H+ + NADPH => 8(S)-hydroxy-hexadeca-(2E,6E,10Z)-trienoate + NADP+ in the mitochondria. MAR01218 (EC 1.3.1.34), encoded by DECR1 or DECR2. PMID 11356170.
- 3(S),8(S)-dihydroxy-(6E,10Z)-hexadecadienoate <=> 8(S)-hydroxy-hexadeca-(2E,6E,10Z)-trienoate + H2O in the mitochondria. MAR01219 (EC 4.2.1.17), encoded by HADHA and EHHADH and ECHS1. PMID 11356170.
- 3(S),8(S)-dihydroxy-(6E,10Z)-hexadecadienoate + NAD+ <=> 3-oxo-8(S)-hydroxy-hexadeca-(6E,10Z)-dienoate + H+ + NADH in the mitochondria. MAR01220 (EC 1.1.1.35, 1.1.1.211), encoded by HSD17B10 and HADHA and HADH. PMID 11356170.

Genes: HADHA, HADHB, ACAA2, ACOX3, ACOX1, DECR1, DECR2, EHHADH, ECHS1, HSD17B10, HADH